Pathway: Propanoate metabolism - Serratia sp. FGI94
KEGG pathway smaf00640
Organism: Serratia sp. FGI94 (Prokaryotes > Bacteria > Enterobacteria > Serratia)
Projected from a reference pathway through KEGG orthologs, so not all of it need apply to this organism.
Class: Metabolism > Carbohydrate metabolism

Reactions
Propenoyl-CoA <=> 3-Hydroxypropionyl-CoA. 3-Hydroxypropionyl-CoA <=> Propenoyl-CoA + H2O (R03045, EC 4.2.1.17). Catalysed by enoyl-CoA hydratase: D781_2885; 3-hydroxyacyl-CoA dehydrogenase / enoyl-CoA hydratase / 3-hydroxybutyryl-CoA epimerase: D781_3165; 3-hydroxyacyl-CoA dehydrogenase / enoyl-CoA hydratase / 3-hydroxybutyryl-CoA epimerase / enoyl-CoA isomerase: D781_0228.
3-Oxopropanoate => Acetyl-CoA. 3-Oxopropanoate + CoA + NAD+ <=> Acetyl-CoA + CO2 + NADH + H+ (R00705, EC 1.2.1.18, 1.2.1.27). Catalysed by malonate-semialdehyde dehydrogenase (acetylating) / methylmalonate-semialdehyde dehydrogenase: D781_4375.
3-Oxopropanoate => Acetyl-CoA. 3-Oxopropanoate + CoA + NADP+ <=> Acetyl-CoA + CO2 + NADPH + H+ (R00706, EC 1.2.1.18). Catalysed by malonate-semialdehyde dehydrogenase (acetylating) / methylmalonate-semialdehyde dehydrogenase: D781_4375.
(Z)-But-2-ene-1,2,3-tricarboxylate <=> (2S,3R)-3-Hydroxybutane-1,2,3-tricarboxylate. (2S,3R)-3-Hydroxybutane-1,2,3-tricarboxylate <=> (Z)-But-2-ene-1,2,3-tricarboxylate + H2O (R04425, EC 4.2.1.99). Catalysed by aconitate hydratase 2 / 2-methylisocitrate dehydratase: D781_3745; aconitate hydratase A / 2-methylisocitrate dehydratase: D781_2403.
(2S,3R)-3-Hydroxybutane-1,2,3-tricarboxylate <=> Succinate. (2S,3R)-3-Hydroxybutane-1,2,3-tricarboxylate <=> Pyruvate + Succinate (R00409, EC 4.1.3.30). Catalysed by isocitrate/methylisocitrate lyase: D781_4219.
Propanoyl-CoA <=> Propionyladenylate. Propionyladenylate + CoA <=> AMP + Propanoyl-CoA (R00926, EC 6.2.1.1). Catalysed by acetyl-CoA synthetase: D781_0280.
Propionyladenylate <=> Propanoate. ATP + Propanoate <=> Diphosphate + Propionyladenylate (R01354, EC 6.2.1.1). Catalysed by acetyl-CoA synthetase: D781_0280.
Propanoyl phosphate <=> Propanoyl-CoA. Propanoyl-CoA + Orthophosphate <=> Propanoyl phosphate + CoA (R00921, EC 2.3.1.8). Catalysed by phosphate acetyltransferase: D781_3107; putative phosphotransacetylase: D781_0474.
2-Oxobutanoate <=> Propanoyl-CoA. 2-Oxobutanoate + CoA <=> Propanoyl-CoA + Formate (R06987, EC 2.3.1.54). Catalysed by formate C-acetyltransferase: D781_1607.
Enzyme N6-(dihydrolipoyl)lysine => Enzyme N6-(lipoyl)lysine. Enzyme N6-(dihydrolipoyl)lysine + NAD+ <=> Enzyme N6-(lipoyl)lysine + NADH + H+ (R07618, EC 1.8.1.4). Catalysed by dihydrolipoyl dehydrogenase: D781_3746.
Propanoate <=> Propanoyl phosphate. ATP + Propanoate <=> ADP + Propanoyl phosphate (R01353, EC 2.7.2.1). Catalysed by acetate kinase: D781_3106.
Propenoyl-CoA => Propanoyl-CoA. Propanoyl-CoA + NADP+ <=> Propenoyl-CoA + NADPH + H+ (R00919, EC 1.3.1.-). Catalysed by acrylyl-CoA reductase (NADPH): D781_4145.
beta-Alanine <=> 3-Oxopropanoate. beta-Alanine + 2-Oxoglutarate <=> 3-Oxopropanoate + L-Glutamate (R00908, EC 2.6.1.19). Catalysed by 4-aminobutyrate aminotransferase: D781_4034.
Acetyl-CoA => Malonyl-CoA. ATP + Acetyl-CoA + HCO3- <=> ADP + Orthophosphate + Malonyl-CoA (R00742, EC 6.4.1.2). Catalysed by acetyl-CoA carboxylase, biotin carboxylase subunit: D781_4150; acetyl-CoA carboxylase carboxyl transferase subunit alpha: D781_3512; acetyl-CoA carboxylase carboxyl transferase subunit beta: D781_3129; acetyl-CoA carboxylase biotin carboxyl carrier protein: D781_4149.
(S)-Methylmalonate semialdehyde => Propanoyl-CoA. (S)-Methylmalonate semialdehyde + CoA + NAD+ <=> Propanoyl-CoA + CO2 + NADH + H+ (R00935, EC 1.2.1.27). Catalysed by malonate-semialdehyde dehydrogenase (acetylating) / methylmalonate-semialdehyde dehydrogenase: D781_4375.
Succinate <=> Succinyl-CoA. ATP + Succinate + CoA <=> ADP + Orthophosphate + Succinyl-CoA (R00405, EC 6.2.1.5). Catalysed by succinyl-CoA synthetase alpha subunit: D781_1192; succinyl-CoA synthetase beta subunit: D781_1191.
Glycerone phosphate => Methylglyoxal. Glycerone phosphate <=> Methylglyoxal + Orthophosphate (R01016, EC 4.2.3.3). Catalysed by methylglyoxal synthase: D781_1665.
Methylglyoxal => Hydroxyacetone. Methylglyoxal + NADPH + H+ <=> Hydroxyacetone + NADP+ (R02528, EC 1.1.1.-). Catalysed by NADP-dependent alcohol dehydrogenase: D781_3979.
